One subsystem of bin_207 (David-Lee86/min-com-choc), a genome-scale metabolic model of an organism or community that the file does not name: 4 reactions and 12 genes.

- GMP + H2O => guanosine + phosphate in the cytosol. Guanosine 5'-monophosphate phosphohydrolase, no gene assigned.
- guanosine + H2O => D-ribofuranose + guanine in the cytosol. guanosine hydrolase, encoded by bin_207_contig5_241017_241553_-.
- H+ + H2O + guanine => ammonium + xanthine in the cytosol. Guanine aminohydrolase, encoded by (bin_207_contig5_184441_185217_+) or (bin_207_contig5_57217_57726_-).
- xanthine + NAD+ + H2O <=> urate + NADH + H+ in the cytosol. xanthine:NAD+ oxidoreductase, encoded by (bin_207_contig9_106088_106648_+) or (bin_207_contig11_265872_266183_+) or (bin_207_contig11_264416_264886_+) or (bin_207_contig11_265205_265879_+) or (bin_207_contig11_264766_265182_+) or (bin_207_contig11_266183_266635_+) or (bin_207_contig11_63328_64266_-) or (bin_207_contig11_61001_63247_-) or (bin_207_contig11_266682_268187_+).

Genes: bin_207_contig9_106088_106648_+, bin_207_contig11_265872_266183_+, bin_207_contig11_264416_264886_+, bin_207_contig11_265205_265879_+, bin_207_contig11_264766_265182_+, bin_207_contig11_266183_266635_+, bin_207_contig11_63328_64266_-, bin_207_contig11_61001_63247_-, bin_207_contig11_266682_268187_+, bin_207_contig5_241017_241553_-, bin_207_contig5_184441_185217_+, bin_207_contig5_57217_57726_-

Subsystem: guanosine nucleotides degradation II